Fatty acid oxidation in Homo sapiens (part 2 of 3)
Subsystem of blankName (saracardoso/Metabolic_Models), a genome-scale metabolic model of Homo sapiens. It holds 455 reactions and 65 genes.

reaction | equation | compartment | EC | gene rule | PMID
Fatty Acid Beta Oxidation (C18->C18Oh), Mitochondrial | FAD + H2O + stearoyl-CoA => FADH2 + (S)-3-Hydroxyoctadecanoyl Coenzyme A | mitochondria | - | ACADVL and HADHA | 11751554
Transport of (S)-3-Hydroxyoctadecanoyl Coenzyme A from Mitochondria into the Cytosol | (S)-3-Hydroxyoctadecanoyl Coenzyme A [mitochondria] <=> (S)-3-Hydroxyoctadecanoyl Coenzyme A [cytosol] | several | - | DBI | 20511713, 11859412, 16908521, 8001684
Beta Oxidation of Fatty Acid | CoA + dihomo-gamma-linolenoyl-CoA + FAD + H2O + NAD+ => acetyl-CoA + FADH2 + gamma-linolenoyl-CoA + H+ + NADH | mitochondria | 4.2.1.74 | ACADM or ACADS | -
Beta Oxidation of Fatty Acid | 5 CoA + gamma-linolenoyl-CoA + 5 H2O + 5 NAD+ + 2 O2 => 5 acetyl-CoA + 5 H+ + 2 H2O2 + 5 NADH + octanoyl-CoA | mitochondria | 4.2.1.74 | ACADM or ACADS | -
Fatty Acid Beta Oxidation (C18:3->C16:3), Mitochondrial | CoA + FAD + gamma-linolenoyl-CoA + H2O + NAD+ => acetyl-CoA + FADH2 + H+ + NADH + 4,7,10-Hexadecatrienoyl Coenzyme A | mitochondria | - | ACADVL and HADHA and HADHB | 20195903, 20490924, 17143551
Fatty Acid Beta Oxidation (C16:3->C16:4), Mitochondrial | FAD + 4,7,10-Hexadecatrienoyl Coenzyme A => FADH2 + 2,4,7,10-Hexadecatetraenoyl Coenzyme A | mitochondria | - | ACADVL | 17374501
Fatty Acid Beta Oxidation (C16:4->C16:3), Mitochondrial | H+ + NADPH + 2,4,7,10-Hexadecatetraenoyl Coenzyme A => NADP+ + 3,7,10-Hexadecatrienoyl Coenzyme A | mitochondria | - | DECR1 | 7818482
Isomerization (C16:3), Mitochondrial | 3,7,10-Hexadecatrienoyl Coenzyme A => 2,7,10-Hexadecatrienoyl Coenzyme A | mitochondria | - | ECI1 | 15351645
Fatty Acid Beta Oxidation (C16:3->C14:2), Mitochondrial | CoA + H2O + NAD+ + 2,7,10-Hexadecatrienoyl Coenzyme A => acetyl-CoA + H+ + NADH + 5,8-Tetradecadienoyl Coenzyme A | mitochondria | - | HADHA and HADHB | 20195903, 20490924, 17143551
Fatty Acid Beta Oxidation (C14:2->C12:2), Mitochondrial | CoA + FAD + H2O + NAD+ + 5,8-Tetradecadienoyl Coenzyme A => acetyl-CoA + FADH2 + H+ + NADH + 3,6-Dodecadienoyl Coenzyme A | mitochondria | - | ACADVL and HADHA and HADHB | 20195903, 20490924, 17143551
Isomerization (C12:2), Mitochondrial | 3,6-Dodecadienoyl Coenzyme A => 2,6-Dodecadienoyl Coenzyme A | mitochondria | - | ECI1 | 15351645
Fatty Acid Beta Oxidation (C12:2->C10:1), Mitochondrial | CoA + H2O + NAD+ + 2,6-Dodecadienoyl Coenzyme A => 4-cis-decenoyl-CoA + acetyl-CoA + H+ + NADH | mitochondria | - | ECHS1 and HADH and ACAA2 | 20195903, 20490924, 17143551
Acyl Coenzyme A Oxidase | 4-cis-decenoyl-CoA + O2 => 2-trans-4-cis-decadienoyl-CoA + H2O2 | mitochondria | 1.3.3.6 | ACOX1 | 11356164, 7775433
Reduction (C10:2->C10:1), Mitochondrial | 2-trans-4-cis-decadienoyl-CoA + H+ + NADPH => NADP+ + trans-3-decenoyl-CoA | mitochondria | - | DECR1 | 7818482
Beta Oxidation Fatty Acid | (8Z,11Z,14Z,17Z)-eicosatetraenoyl-CoA + CoA + FAD + H2O + NAD+ => (6Z,9Z,12Z,15Z)-octadecatetraenoyl-CoA + acetyl-CoA + FADH2 + H+ + NADH | mitochondria | 4.2.1.74 | ACADM or ACADS | -
Beta Oxidation of Fatty Acid | (6Z,9Z,12Z,15Z)-octadecatetraenoyl-CoA + 5 CoA + FAD + 5 H2O + 5 NAD+ => 5 acetyl-CoA + FADH2 + 5 H+ + 5 NADH + octanoyl-CoA | mitochondria | 4.2.1.74 | ACADM or ACADS | -
Fatty Acid Beta Oxidation (C18:4->C16:4), Mitochondrial | (6Z,9Z,12Z,15Z)-octadecatetraenoyl-CoA + CoA + FAD + H2O + NAD+ => acetyl-CoA + FADH2 + H+ + NADH + 4,7,10,13-Hexadecatetraenoyl Coenzyme A | mitochondria | - | ACADVL and HADHA and HADHB | 20195903, 20490924, 17143551
Fatty Acid Beta Oxidation (C16:4->C16:5), Mitochondrial | FAD + 4,7,10,13-Hexadecatetraenoyl Coenzyme A => FADH2 + 2,4,7,10,13-Hexadecapentaenoyl Coenzyme A | mitochondria | - | ACADVL | 17374501
Fatty Acid Beta Oxidation (C16:5->C16:4), Mitochondrial | H+ + NADPH + 2,4,7,10,13-Hexadecapentaenoyl Coenzyme A => NADP+ + 3,7,10,13-Hexadecatetraenoyl Coenzyme A | mitochondria | - | DECR1 | 7818482
Isomerization (C16:4), Mitochondrial | 3,7,10,13-Hexadecatetraenoyl Coenzyme A => 2,7,10,13-Hexadecatetraenoyl Coenzyme A | mitochondria | - | ECI1 | 15351645
Fatty Acid Beta Oxidation (C16:4->C14:3), Mitochondrial | CoA + H2O + NAD+ + 2,7,10,13-Hexadecatetraenoyl Coenzyme A => acetyl-CoA + H+ + NADH + 5,8,11-Tetradecatrienoyl Coenzyme A | mitochondria | - | HADHA and HADHB | 20195903, 20490924, 17143551
Beta Oxidation of Long Chain Fatty Acid | (7Z,10Z,13Z,16Z)-docosatetraenoyl-CoA + CoA + FAD + H2O + NAD+ => acetyl-CoA + arachidonyl-CoA + FADH2 + H+ + NADH | mitochondria | 4.2.1.74 | ACADM or ACADS | -
Beta Oxidation of Long Chain Fatty Acid | arachidonyl-CoA + 9 CoA + 5 FAD + 9 H2O + 9 NAD+ => 10 acetyl-CoA + 5 FADH2 + 9 H+ + 9 NADH | mitochondria | 1.3.99.3 | ACADM or ACADS | 2565344, 3035565
Beta Oxidation of Long Chain Fatty Acid | (4Z,7Z,10Z,13Z,16Z)-docosapentaenoyl-CoA + CoA + H2O + NAD+ + O2 => (5Z,8Z,11Z,14Z,17Z)-eicosapentaenoyl-CoA + acetyl-CoA + H+ + H2O2 + NADH | mitochondria | 4.2.1.74 | ACADM or ACADS | -
Beta Oxidation of Fatty Acid | (5Z,8Z,11Z,14Z,17Z)-eicosapentaenoyl-CoA + CoA + H2O + NAD+ => (6Z,9Z,12Z,15Z)-octadecatetraenoyl-CoA + acetyl-CoA + H+ + NADH | mitochondria | 4.2.1.74 | ACADM or ACADS | -
Beta Oxidation of Long Chain Fatty Acid | (4Z,7Z,10Z,13Z,16Z,19Z)-docosahexaenoyl-CoA + CoA + H2O + NAD+ => (5Z,8Z,11Z,14Z,17Z)-eicosapentaenoyl-CoA + acetyl-CoA + H+ + NADH | mitochondria | 4.2.1.74 | ACADM or ACADS | 2565344, 3035565
Beta Oxidation of Long Chain Fatty Acid | (15Z)-tetracosenoyl-CoA + 3 CoA + 3 H2O + 3 NAD+ + 3 O2 => 3 acetyl-CoA + 3 H+ + 3 H2O2 + 3 NADH + oleoyl-CoA | peroxisome | 4.2.1.74 | (ACAA1 and HSD17B4 and ACOX1) or (ACAA1 and EHHADH and ACOX1) | -
Acetyl Coenzyme A C-Acyltransferase | 3-oxo-all-cis-6,9,12,15,18-tetracosapentaenoyl-CoA + CoA + 2 H+ <=> acetyl-CoA + (7Z,10Z,13Z,16Z)-docosatetraenoyl-CoA | peroxisome | 2.3.1.16 | ACAA1 | 11734209
Beta Oxidation of Long Chain Fatty Acid | CoA + H2O + NAD+ + O2 + (7Z,10Z,13Z,16Z)-docosatetraenoyl-CoA => acetyl-CoA + arachidonyl-CoA + H+ + H2O2 + NADH | peroxisome | 4.2.1.74 | (ACAA1 and HSD17B4 and ACOX1) or (ACAA1 and EHHADH and ACOX1) | -
Palmitoyl Coenzyme A:L-Carnitine O-Palmitoyltransferase | arachidonyl-CoA + L-carnitine => CoA + arachidonyl-carnitine | peroxisome | 2.3.1.21 | CPT1A and CPT2 | 1735445, 1988962, 2355017, 6361812, 7892212
Beta Oxidation of Long Chain Fatty Acid | (9Z,12Z,15Z,18Z)-tetracosatetraenoyl-CoA + CoA + H2O + NAD+ + O2 => acetyl-CoA + H+ + H2O2 + NADH + (7Z,10Z,13Z,16Z)-docosatetraenoyl-CoA | peroxisome | 4.2.1.74 | (ACAA1 and HSD17B4 and ACOX1) or (ACAA1 and EHHADH and ACOX1) | -
Beta Oxidation of Long Chain Fatty Acid | (9Z,12Z,15Z,18Z,21Z)-tetracosapentaenoyl-CoA + CoA + H2O + NAD+ + O2 => acetyl-CoA + H+ + H2O2 + NADH + (7Z,10Z,13Z,16Z,19Z)-docosapentaenoyl-CoA | peroxisome | 4.2.1.74 | (ACAA1 and HSD17B4 and ACOX1) or (ACAA1 and EHHADH and ACOX1) | -
Beta Oxidation of Long Chain Fatty Acid | (6Z,9Z,12Z,15Z,18Z)-tetracosapentaenoyl-CoA + CoA + H2O + NAD+ + O2 => (4Z,7Z,10Z,13Z,16Z)-docosapentaenoyl-CoA + acetyl-CoA + H+ + H2O2 + NADH | peroxisome | 4.2.1.74 | (ACAA1 and HSD17B4 and ACOX1) or (ACAA1 and EHHADH and ACOX1) | -
Beta Oxidation of Long Chain Fatty Acid | (4Z,7Z,10Z,13Z,16Z)-docosapentaenoyl-CoA + CoA + H2O + NAD+ + O2 => acetyl-CoA + H+ + H2O2 + NADH + (5Z,8Z,11Z,14Z,17Z)-eicosapentaenoyl-CoA | peroxisome | 4.2.1.74 | (ACAA1 and HSD17B4 and ACOX1) or (ACAA1 and EHHADH and ACOX1) | -
Beta Oxidation of Long Chain Fatty Acid | CoA + H2O + NAD+ + (5Z,8Z,11Z,14Z,17Z)-eicosapentaenoyl-CoA => acetyl-CoA + H+ + NADH + (6Z,9Z,12Z,15Z)-octadecatetraenoyl-CoA | peroxisome | 4.2.1.74 | (ACAA1 and EHHADH and ACOX1) or (ACAA1 and HSD17B4 and ACOX1) | -
Beta Oxidation of Long Chain Fatty Acid | 5 CoA + 5 H2O + 5 NAD+ + O2 + (6Z,9Z,12Z,15Z)-octadecatetraenoyl-CoA => 5 acetyl-CoA + 5 H+ + H2O2 + 5 NADH + octanoyl-CoA | peroxisome | 4.2.1.74 | (ACAA1 and HSD17B4 and ACOX1) or (ACAA1 and EHHADH and ACOX1) | -
Fatty Acid Beta Oxidation (C8->C6), Peroxisomal | CoA + H2O + NAD+ + O2 + octanoyl-CoA => acetyl-CoA + H+ + H2O2 + hexanoyl-CoA + NADH | peroxisome | - | ACAA1 and EHHADH and HSD17B4 and ACOX1 | 11411544
Fatty Acid Beta Oxidation (C6->C4), Peroxisomal | CoA + H2O + hexanoyl-CoA + NAD+ + O2 => acetyl-CoA + butyryl-CoA + H+ + H2O2 + NADH | peroxisome | - | ACAA1 and EHHADH and HSD17B4 and ACOX1 | 11356164
Acylcoa Hydrolase, Peroxisome | H2O + hexanoyl-CoA => CoA + H+ + Hexanoate (N-C6:0) | peroxisome | - | - | - Closed in the default model.
Fatty Acid Beta Oxidation (C18:4->C16:4), Peroxisomal | CoA + H2O + NAD+ + O2 + (6Z,9Z,12Z,15Z)-octadecatetraenoyl-CoA => acetyl-CoA + H+ + H2O2 + NADH + 4,7,10,13-Hexadecatetraenoyl Coenzyme A | peroxisome | - | ACAA1 and EHHADH and HSD17B4 and ACOX1 | 20558530
Fatty Acid Beta Oxidation (C16:4->C16:5), Peroxisomal | O2 + 4,7,10,13-Hexadecatetraenoyl Coenzyme A => H2O2 + 2,4,7,10,13-Hexadecapentaenoyl Coenzyme A | peroxisome | - | ACOX1 | 18536048, 17458872
Fatty Acid Beta Oxidation (C16:5->C16:4), Peroxisomal | H+ + NADPH + 2,4,7,10,13-Hexadecapentaenoyl Coenzyme A => NADP+ + 3,7,10,13-Hexadecatetraenoyl Coenzyme A | peroxisome | - | DECR2 | 11514237
Isomerization (C16:4), Peroxisomal | 3,7,10,13-Hexadecatetraenoyl Coenzyme A => 2,7,10,13-Hexadecatetraenoyl Coenzyme A | peroxisome | - | EHHADH or ECI2 | 1495956, 2303409, 10419495, 3582650
Fatty Acid Beta Oxidation (C16:4->C14:3), Peroxisomal | CoA + H2O + NAD+ + 2,7,10,13-Hexadecatetraenoyl Coenzyme A => acetyl-CoA + H+ + NADH + 5,8,11-Tetradecatrienoyl Coenzyme A | peroxisome | - | ACAA1 and EHHADH and HSD17B4 | 7876265, 20558530
Fatty Acid Beta Oxidation (C14:3->C12:3), Peroxisomal | CoA + H2O + NAD+ + O2 + 5,8,11-Tetradecatrienoyl Coenzyme A => acetyl-CoA + H+ + H2O2 + NADH + 3,6,9-Dodecatrienoyl Coenzyme A | peroxisome | - | ACAA1 and EHHADH and HSD17B4 and ACOX1 | 20558530
Isomerization (C12:3), Peroxisomal | 3,6,9-Dodecatrienoyl Coenzyme A => 2,6,9-Dodecatrienoyl Coenzyme A | peroxisome | - | EHHADH or ECI2 | 1495956, 2303409, 10419495, 3582650
Fatty Acid Beta Oxidation (C12:3->C10:2), Peroxisomal | CoA + H2O + NAD+ + 2,6,9-Dodecatrienoyl Coenzyme A => acetyl-CoA + H+ + NADH + 4,7-Decadienoyl Coenzyme A | peroxisome | - | ACAA1 and EHHADH and HSD17B4 | 20558530, 20064629
Fatty Acid Beta Oxidation (C10:2->C10:3), Peroxisomal | O2 + 4,7-Decadienoyl Coenzyme A => H2O2 + 2,4,7-Decatrienoyl Coenzyme A | peroxisome | - | ACOX1 | 18536048, 17458872
Fatty Acid Beta Oxidation (C10:3->C10:2), Peroxisomal | H+ + NADPH + 2,4,7-Decatrienoyl Coenzyme A => NADP+ + 3,7-Decadienoyl Coenzyme A | peroxisome | - | DECR2 | 11514237
Isomerization (C10:2), Peroxisomal | 3,7-Decadienoyl Coenzyme A => 2,7-Decadienoyl Coenzyme A | peroxisome | - | EHHADH or ECI2 | 1495956, 2303409, 10419495, 3582650
Fatty Acid Beta Oxidation (C10:2->C8:1), Peroxisomal | CoA + H2O + NAD+ + 2,7-Decadienoyl Coenzyme A => acetyl-CoA + H+ + NADH + 5-Octenoyl Coenzyme A | peroxisome | - | ACAA1 and EHHADH and HSD17B4 | 20558530
Fatty Acid Beta Oxidation (C8:1->C6:1), Peroxisomal | CoA + H2O + NAD+ + O2 + 5-Octenoyl Coenzyme A => acetyl-CoA + H+ + H2O2 + NADH + 3-Hexenoyl Coenzyme A | peroxisome | - | ACAA1 and EHHADH and HSD17B4 and ACOX1 | 20558530
Isomerization (C6:1), Peroxisomal | 3-Hexenoyl Coenzyme A => (2E)-hexenoyl-CoA | peroxisome | - | EHHADH or ECI2 | 1495956, 2303409, 10419495, 3582650
Fatty Acid Beta Oxidation (C6:1->C4:0), Peroxisomal | (2E)-hexenoyl-CoA + CoA + H2O + NAD+ => acetyl-CoA + butyryl-CoA + H+ + NADH | peroxisome | - | ACAA1 and EHHADH and HSD17B4 | 20064629
Fatty Acid Beta Oxidation (C22:5->C22:6), Peroxisomal | (4Z,7Z,10Z,13Z,16Z)-docosapentaenoyl-CoA + O2 => H2O2 + 2,4,7,10,13,16-Docosahexenoyl Coenzyme A | peroxisome | - | ACOX1 | 18536048, 17458872
Fatty Acid Beta Oxidation (C22:6->C22:5), Peroxisomal | H+ + NADPH + 2,4,7,10,13,16-Docosahexenoyl Coenzyme A => NADP+ + 3,7,10,13,16-Docosapentenoyl Coenzyme A | peroxisome | - | DECR2 | 11514237
Isomerization (C22:5), Peroxisomal | 3,7,10,13,16-Docosapentenoyl Coenzyme A => 2,7,10,13,16-Docosapentenoyl Coenzyme A | peroxisome | - | EHHADH or ECI2 | 1495956, 2303409, 10419495, 3582650
Fatty Acid Beta Oxidation (C22:5->C20:4), Peroxisomal | CoA + H2O + NAD+ + 2,7,10,13,16-Docosapentenoyl Coenzyme A => acetyl-CoA + H+ + NADH + 5,8,11,14-Eicosatetraenoyl Coenzyme A | peroxisome | - | ACAA1 and EHHADH and HSD17B4 | 20064629
Fatty Acid Beta Oxidation (C20:4->C20:5), Peroxisomal | O2 + 5,8,11,14-Eicosatetraenoyl Coenzyme A => H2O2 + 2,5,8,11,14-Eicosapentaenoyl Coenzyme A | peroxisome | - | ACOX1 | 18536048, 17458872
Fatty Acid Beta Oxidation (C20:5->C18:4), Peroxisomal | CoA + H2O + NAD+ + 2,5,8,11,14-Eicosapentaenoyl Coenzyme A => acetyl-CoA + H+ + NADH + 3,6,9,12-Octadecatetraenoyl Coenzyme A | peroxisome | - | ACAA1 and EHHADH and HSD17B4 | 20064629
Isomerization (C18:4), Peroxisomal | 3,6,9,12-Octadecatetraenoyl Coenzyme A => 2,6,9,12-Octadecatetraenoyl Coenzyme A | peroxisome | - | EHHADH or ECI2 | 1495956, 2303409, 10419495, 3582650
Fatty Acid Beta Oxidation (C18:4->C16:3), Peroxisomal | CoA + H2O + NAD+ + 2,6,9,12-Octadecatetraenoyl Coenzyme A => acetyl-CoA + H+ + NADH + 4,7,10-Hexadecatrienoyl Coenzyme A | peroxisome | - | ACAA1 and EHHADH and HSD17B4 | 20064629
Fatty Acid Beta Oxidation (C16:3->C16:4), Peroxisomal | O2 + 4,7,10-Hexadecatrienoyl Coenzyme A => H2O2 + 2,4,7,10-Hexadecatetraenoyl Coenzyme A | peroxisome | - | ACOX1 | 18536048, 17458872
Fatty Acid Beta Oxidation (C16:4->C16:3), Peroxisomal | H+ + NADPH + 2,4,7,10-Hexadecatetraenoyl Coenzyme A => NADP+ + 3,7,10-Hexadecatrienoyl Coenzyme A | peroxisome | - | DECR2 | 11514237
Isomerization (C16:3), Peroxisomal | 3,7,10-Hexadecatrienoyl Coenzyme A => 2,7,10-Hexadecatrienoyl Coenzyme A | peroxisome | - | EHHADH or ECI2 | 1495956, 2303409, 10419495, 3582650
Fatty Acid Beta Oxidation (C16:3->C14:2), Peroxisomal | CoA + H2O + NAD+ + 2,7,10-Hexadecatrienoyl Coenzyme A => acetyl-CoA + H+ + NADH + 5,8-Tetradecadienoyl Coenzyme A | peroxisome | - | ACAA1 and EHHADH and HSD17B4 | 20558530
Fatty Acid Beta Oxidation (C14:2->C12:2), Peroxisomal | CoA + H2O + NAD+ + O2 + 5,8-Tetradecadienoyl Coenzyme A => acetyl-CoA + H+ + H2O2 + NADH + 3,6-Dodecadienoyl Coenzyme A | peroxisome | - | ACAA1 and EHHADH and HSD17B4 and ACOX1 | 20558530
Isomerization (C12:2), Peroxisomal | 3,6-Dodecadienoyl Coenzyme A => 2,6-Dodecadienoyl Coenzyme A | peroxisome | - | EHHADH or ECI2 | 1495956, 2303409, 10419495, 3582650
Fatty Acid Beta Oxidation (C12:2->C10:1), Peroxisomal | CoA + H2O + NAD+ + 2,6-Dodecadienoyl Coenzyme A => 4-cis-decenoyl-CoA + acetyl-CoA + H+ + NADH | peroxisome | - | ACAA1 and EHHADH and HSD17B4 | 20558530
RE1519X | 4-cis-decenoyl-CoA + FAD => 2-trans-4-cis-decadienoyl-CoA + FADH2 | peroxisome | 1.3.99.13 | ACOX3 or ACOX1 | 10407780, 11356167, 8973539 Closed in the default model.
Fatty Acid Beta Oxidation (C10:2->C10:1), Peroxisomal | 2-trans-4-cis-decadienoyl-CoA + H+ + NADPH => NADP+ + trans-3-decenoyl-CoA | peroxisome | - | DECR2 | 11514237 Closed in the default model.
Fatty Acid Beta Oxidation (C10:1->C10:2), Peroxisomal | 4-cis-decenoyl-CoA + O2 => 2-trans-4-cis-decadienoyl-CoA + H2O2 | peroxisome | - | ACOX1 | 18536048, 17458872 Closed in the default model.
Beta Oxidation of Long Chain Fatty Acid | (6Z,9Z,12Z,15Z,18Z,21Z)-tetracosahexaenoyl-CoA + CoA + H2O + NAD+ + O2 => (4Z,7Z,10Z,13Z,16Z,19Z)-docosahexaenoyl-CoA + acetyl-CoA + H+ + H2O2 + NADH | peroxisome | 4.2.1.74 | (ACAA1 and HSD17B4 and ACOX1) or (ACAA1 and EHHADH and ACOX1) | -
Beta Oxidation of Long Chain Fatty Acid | (4Z,7Z,10Z,13Z,16Z,19Z)-docosahexaenoyl-CoA + CoA + H2O + NAD+ => acetyl-CoA + H+ + NADH + (5Z,8Z,11Z,14Z,17Z)-eicosapentaenoyl-CoA | peroxisome | 4.2.1.74 | (ACAA1 and HSD17B4 and ACOX1) or (ACAA1 and EHHADH and ACOX1) | -
Beta Oxidation of Long Chain Fatty Acid | CoA + H2O + hexacosanoyl-CoA + NAD+ + O2 => acetyl-CoA + H+ + H2O2 + NADH + tetracosanoyl-CoA | peroxisome | 4.2.1.74 | (ACAA1 and HSD17B4 and ACOX1) or (ACAA1 and EHHADH and ACOX1) | -
Beta Oxidation of Long Chain Fatty Acid | 2 CoA + 2 H2O + 2 NAD+ + 2 O2 + tetracosanoyl-CoA => 2 acetyl-CoA + eicosanoyl-CoA + 2 H+ + 2 H2O2 + 2 NADH | peroxisome | 4.2.1.74 | (ACAA1 and HSD17B4 and ACOX1) or (ACAA1 and EHHADH and ACOX1) | -
Beta Oxidation of Long Chain Fatty Acid | CoA + eicosanoyl-CoA + H2O + NAD+ + O2 => acetyl-CoA + H+ + H2O2 + NADH + stearoyl-CoA | peroxisome | 4.2.1.74 | (ACAA1 and HSD17B4 and ACOX1) or (ACAA1 and EHHADH and ACOX1) | -
Beta Oxidation of Long Chain Fatty Acid | CoA + H2O + NAD+ + O2 + stearoyl-CoA => acetyl-CoA + H+ + H2O2 + NADH + palmitoyl-CoA | peroxisome | 2.3.1.16 | (ACAA1 and HSD17B4 and ACOX1) or (ACAA1 and EHHADH and ACOX1) | -
Beta Oxidation of Long Chain Fatty Acid | 4 CoA + 4 H2O + 4 NAD+ + 4 O2 + palmitoyl-CoA => 4 acetyl-CoA + 4 H+ + 4 H2O2 + 4 NADH + octanoyl-CoA | peroxisome | 4.2.1.74 | (ACAA1 and HSD17B4 and ACOX1) or (ACAA1 and EHHADH and ACOX1) | -
Palmitoyl Coenzyme A:L-Carnitine O-Palmitoyltransferase | L-carnitine + palmitoyl-CoA <=> CoA + L-palmitoylcarnitine | peroxisome | 2.3.1.21 | CPT1A and CPT2 | 1735445, 1988962, 2355017, 6361812, 7892212
Fatty Acid Beta Oxidation (C16->C14), Peroxisomal | CoA + H2O + NAD+ + O2 + palmitoyl-CoA => acetyl-CoA + H+ + H2O2 + myristoyl-CoA + NADH | peroxisome | - | ACAA1 and EHHADH and HSD17B4 and ACOX1 | 11411544, 7876265
Fatty Acid Beta Oxidation (C14->C12), Peroxisomal | CoA + H2O + myristoyl-CoA + NAD+ + O2 => acetyl-CoA + H+ + H2O2 + lauroyl-CoA + NADH | peroxisome | - | ACAA1 and EHHADH and HSD17B4 and ACOX1 | 11411544
Fatty Acid Beta Oxidation (C12->C10), Peroxisomal | CoA + H2O + lauroyl-CoA + NAD+ + O2 => acetyl-CoA + decanoyl-CoA + H+ + H2O2 + NADH | peroxisome | - | ACAA1 and EHHADH and HSD17B4 and ACOX1 | 11411544
Fatty Acid Beta Oxidation (C10->C8), Peroxisomal | CoA + decanoyl-CoA + H2O + NAD+ + O2 => acetyl-CoA + H+ + H2O2 + NADH + octanoyl-CoA | peroxisome | - | ACAA1 and EHHADH and HSD17B4 and ACOX1 | 11411544
Fatty Acid Beta Oxidation (C24->C22), Peroxisomal | CoA + H2O + NAD+ + O2 + tetracosanoyl-CoA => acetyl-CoA + docosanoyl-CoA + H+ + H2O2 + NADH | peroxisome | - | ACAA1 and EHHADH and HSD17B4 and ACOX1 | 2117919
Fatty Acid Beta Oxidation (C22->C20), Peroxisomal | CoA + docosanoyl-CoA + H2O + NAD+ + O2 => acetyl-CoA + eicosanoyl-CoA + H+ + H2O2 + NADH | peroxisome | - | ACAA1 and EHHADH and HSD17B4 and ACOX1 | 11124748
Heptadecanoate Transport into the Mitochondria | heptadecanoylcarnitine [cytosol] <=> heptadecanoylcarnitine [mitochondria] | several | 1.1.1.88 | SLC25A20 | 14598172
Lecithin-Cholesterol Acyltransferase | cholesterol + PC-LD pool => cholesterol-ester pool + 2-lysolecithin pool | extracellular | 2.3.1.43 | LCAT | 11435418, 11966470
Transport into the Mitochondria (Carnitine) | (6Z,9Z)-octadecadienoylcarnitine [cytosol] <=> (6Z,9Z)-octadecadienoylcarnitine [mitochondria] | several | 4.4.1.5 | SLC25A20 | -
Transport into the Mitochondria (Carnitine) | linoleic-carnitine [cytosol] <=> linoleic-carnitine [mitochondria] | several | - | SLC25A20 | -
Transport into the Mitochondria (Carnitine) | gamma-linolenoylcarnitine [cytosol] <=> gamma-linolenoylcarnitine [mitochondria] | several | - | SLC25A20 | -
Transport into the Cytosol from Peroxisome (Carnitine) | O-propanoylcarnitine [peroxisome] => O-propanoylcarnitine [cytosol] | several | - | - | 7654220 Closed in the default model.
Transport into the Mitochondria from Cytosol (Carnitine) | O-propanoylcarnitine [cytosol] <=> O-propanoylcarnitine [mitochondria] | several | - | SLC25A20 | 7654220
Pentadecanoate Transport into the Mitochondria | pentadecanoylcarnitine [cytosol] <=> pentadecanoylcarnitine [mitochondria] | several | 4.2.1.17 | SLC25A20 | 14598172
Transport into the Mitochondria (Carnitine) | (6Z,9Z,12Z,15Z)-octadecatetraenoylcarnitine [cytosol] => (6Z,9Z,12Z,15Z)-octadecatetraenoylcarnitine [mitochondria] | several | 2.4.99.7 | SLC25A20 | - Closed in the default model.
Transport into the Mitochondria (Carnitine) | (9Z,12Z,15Z,18Z,21Z)-tetracosapentaenoylcarnitine [cytosol] <=> (9Z,12Z,15Z,18Z,21Z)-tetracosapentaenoylcarnitine [mitochondria] | several | - | SLC25A20 | -
Transport into the Mitochondria (Carnitine) | (6Z,9Z,12Z,15Z,18Z)-tetracosapentaenoylcarnitine [cytosol] <=> (6Z,9Z,12Z,15Z,18Z)-tetracosapentaenoylcarnitine [mitochondria] | several | 3.6.1.15 | SLC25A20 | -
Transport into the Mitochondria (Carnitine) | (9Z,12Z,15Z,18Z)-tetracosatetraenoylcarnitine [cytosol] <=> (9Z,12Z,15Z,18Z)-tetracosatetraenoylcarnitine [mitochondria] | several | - | SLC25A20 | -
Transport into the Mitochondria (Carnitine) | (5Z,8Z,11Z,14Z,17Z)-eicosapentaenoylcarnitine [cytosol] => (5Z,8Z,11Z,14Z,17Z)-eicosapentaenoylcarnitine [mitochondria] | several | 1.11.1.7 | SLC25A20 | - Closed in the default model.
Transport into the Mitochondria (Carnitine) | tetradecenoylcarnitine(5) [cytosol] => tetradecenoylcarnitine(5) [mitochondria] | several | 2.7.1.28 | SLC25A20 | - Closed in the default model.
Palmitoyl Coenzyme A:L-Carnitine O-Palmitoyltransferase | L-carnitine + linoleoyl-CoA => CoA + linoleic-carnitine | peroxisome | 2.3.1.21 | CPT1A and CPT2 | 1735445, 1988962, 2355017, 6361812, 7892212
Long-Chain-Fatty-Acid---Coa Ligase | ATP + CoA + palmitolate => AMP + PPi + (2E)-hexadecenoyl-CoA | endoplasmic reticulum | 6.2.1.3 | ACSL4 or ACSL3 or ACSBG2 or SLC27A2 or ACSL1 or ACSL6 or ACSL5 | 8584017 Closed in the default model.
Long-Chain-Fatty-Acid---Coa Ligase | ATP + CoA + palmitolate => AMP + PPi + (2E)-hexadecenoyl-CoA | cytosol | 6.2.1.3 | ACSL4 or ACSL3 or ACSBG2 or SLC27A2 or ACSL1 or ACSL6 or ACSL5 | 8584017
Long-Chain-Fatty-Acid---Coa Ligase | ATP + CoA + 8 H+ + stearidonic acid => AMP + PPi + stearoyl-CoA | endoplasmic reticulum | 6.2.1.3 | ACSL4 or ACSL3 or ACSBG2 or SLC27A2 or ACSL1 or ACSL6 or ACSL5 | 8584017
Long-Chain-Fatty-Acid---Coa Ligase | ATP + CoA + linolenate => AMP + gamma-linolenoyl-CoA + PPi | endoplasmic reticulum | 6.2.1.3 | ACSL4 or ACSL3 or ACSBG2 or SLC27A2 or ACSL1 or ACSL6 or ACSL5 | 8584017 Closed in the default model.
Long-Chain-Acyl Coenzyme A Dehydrogenase | 3-oxooleoyl-CoA + CoA => acetyl-CoA + palmitoleoyl-CoA | mitochondria | 2.3.1.86 | (HADHB and ACAA2) or (ACAA1 and HADHB) | -
RE1516X | FAD + linoleoyl-CoA => FADH2 + trans,cis,cis-2,9,12-octadecatrienoyl-CoA | peroxisome | 1.3.99.13 | ACOX3 or ACOX1 | 10407780, 11356167, 8973539 Closed in the default model.
RE1517X | cis,cis-palmito-7,10-dienoyl-CoA + FAD => FADH2 + trans,cis,cis-2,7,10-hexadecatrienoyl-CoA | peroxisome | 1.3.99.13 | ACOX3 or ACOX1 | 10407780, 11356167, 8973539 Closed in the default model.
RE1518X | cis,cis-myristo-5,8-dienoyl-CoA + FAD => FADH2 + trans-2-cis,cis-5,8-tetradecatrienoyl-CoA | peroxisome | 1.3.99.13 | ACOX3 or ACOX1 | 10407780, 11356167, 8973539 Closed in the default model.
Long-Chain-Fatty-Acid- Coenzyme A Ligase | ATP + CoA + palmitolate => AMP + palmitoleoyl-CoA + PPi | mitochondria | 6.2.1.3 | ACSL4 or ACSL3 or ACSL1 or ACSL6 or ACSL5 | 10479480, 9784915 Closed in the default model.
RE2913X | FAD + palmitoleoyl-CoA <=> FADH2 + trans,cis-hexadeca-2,9-dienoyl-CoA | peroxisome | 1.3.99.3 | ACOX3 or ACOX1 | 1047780, 11135616, 8973539
RE2914X | (7Z)-tetradecenoyl-CoA + FAD => FADH2 + trans,cis-myristo-2,7-dienoyl-CoA | peroxisome | 1.3.99.3 | ACOX3 or ACOX1 | 1047780, 11135616, 8973539 Closed in the default model.
Acyl Coenzyme A Oxidase | cis,cis-myristo-5,8-dienoyl-CoA + O2 => H2O2 + trans-2-cis,cis-5,8-tetradecatrienoyl-CoA | mitochondria | 1.3.3.6 | ACOX1 | 10407780, 7775433
Dodecenoyl Coenzyme A Isomerase | trans-2-cis,cis-5,8-tetradecatrienoyl-CoA <=> (3E,5Z,8Z)-Tetradecatrienoyl Coenzyme A | mitochondria | 5.3.3.8 | EHHADH or ECI1 or ECI2 | 10407780, 7775433
RE3000M | (3E,5Z,8Z)-Tetradecatrienoyl Coenzyme A <=> Trans-2-Cis,Cis-4,8-Tetradecatrienoyl Coenzyme A | mitochondria | 2.3.1.16 | ECH1 | 10407780, 7775433
2,4-Dienoyl Coenzyme A Reductase (NADPH) | H+ + NADPH + Trans-2-Cis,Cis-4,8-Tetradecatrienoyl Coenzyme A <=> NADP+ + Trans-3-Cis-8-Tetradecadienoyl Coenzyme A | mitochondria | 1.3.1.34 | DECR1 | 10407780, 7775433
Dodecenoyl Coenzyme A Isomerase | Trans-2-Cis-8-Tetradecadienoyl Coenzyme A <=> Trans-3-Cis-8-Tetradecadienoyl Coenzyme A | mitochondria | 5.3.3.8 | EHHADH or ECI1 or ECI2 | 10407780, 7775433
Enoyl Coenzyme A Hydratase | H2O + Trans-2-Cis-8-Tetradecadienoyl Coenzyme A <=> (3S)-3-Hydroxy-Cis-8-Tetradecenoyl Coenzyme A | mitochondria | 4.2.1.17 | HADHA or EHHADH or ECHS1 or HADHB | 10407780, 7775433
3-Hydroxyacyl Coenzyme A Dehydrogenase | NAD+ + (3S)-3-Hydroxy-Cis-8-Tetradecenoyl Coenzyme A <=> H+ + NADH + 3-Oxo-Cis-8-Tetradecenoyl Coenzyme A | mitochondria | 1.1.1.35 | HSD17B10 or EHHADH or HSD17B4 or HADH | 10407780, 7775433
Phytanate- Coenzyme A Ligase | ATP + CoA + phytanic acid <=> AMP + PPi + 3(S)-Phytanoyl Coenzyme A | peroxisome | 6.2.1.24 | SLC27A2 | 11356164
Phytanoyl Coenzyme A Dioxygenase | AKG + O2 + 3(S)-Phytanoyl Coenzyme A => CO2 + succinate + 3(S)-2-Hydroxyphytanoyl Coenzyme A | peroxisome | 1.14.11.18 | PHYH | 8954107
RE3072X | 3(S)-2-Hydroxyphytanoyl Coenzyme A <=> 2(S)-pristanal + formyl-CoA | peroxisome | 1.2.1.3 | HACL1 | 10468558
Long-Chain-Aldehyde Dehydrogenase | 2(S)-pristanal + H2O + NAD+ <=> 2 H+ + NADH + pristanic acid | peroxisome | 1.2.1.48 | - | 11356164, 9662422
Long-Chain-Fatty-Acid- Coenzyme A Ligase | ATP + CoA + pristanic acid => (2S)-pristanoyl-CoA + AMP + PPi | peroxisome | 6.2.1.3 | ACSL4 or ACSL3 or SLC27A2 or ACSL1 or ACSL6 or ACSL5 | 11060359, 11356164 Closed in the default model.
Fatty Acid Activation (C15), Peroxisomal | ATP + CoA + pristanic acid => AMP + PPi + Pristanoyl Coenzyme A | peroxisome | - | SLC27A2 | 11591435, 10198260 Closed in the default model.
Peroxisomal Lumped Long Chain Fatty Acid Oxidation | 3 CoA + 3 H2O + 3 NAD+ + 2 O2 + Pristanoyl Coenzyme A => acetyl-CoA + 5 H+ + 2 H2O2 + 3 NADH + 2 propanoyl-CoA + 4,8-Dimethylnonanoyl Coenzyme A | peroxisome | 3.1.4.17 | ACAA1 and ACOX3 and EHHADH and HSD17B4 | 11591435, 12814641, 15599942, 1679347, 7487879, 8188243
Carnitine Dimethyl Nonanoyl Transferase, Revsible, Peroxisomal | L-carnitine + 4,8-Dimethylnonanoyl Coenzyme A <=> CoA + 4,8-dimethylnonanoylcarnitine | peroxisome | 2.3.1.7 | CROT or CRAT | 15464416, 7829107
Peroxisomal Acyl Coenzyme A Thioesterase | H2O + Pristanoyl Coenzyme A => CoA + H+ + pristanic acid | peroxisome | - | ACOT2 | 10944470 Closed in the default model.
Fatty Acid Beta Oxidation (C15Br->C13Br), Peroxisomal | CoA + H2O + NAD+ + O2 + Pristanoyl Coenzyme A => 4,8,12-trimethyltridecanoyl-CoA + H+ + H2O2 + NADH + propanoyl-CoA | peroxisome | - | ACAA1 and ACOX3 and EHHADH and HSD17B4 | 11591435
Fatty Acid Beta Oxidation (C13Br->C11Br), Peroxisomal | 4,8,12-trimethyltridecanoyl-CoA + CoA + H2O + NAD+ + O2 => acetyl-CoA + H+ + H2O2 + NADH + 2,6,10-Trimethyl Undecanoyl Coenzyme A | peroxisome | - | ACAA1 and ACOX3 and EHHADH and HSD17B4 | 11591435
Fatty Acid Beta Oxidation (C11Br->C9Br), Peroxisomal | CoA + H2O + NAD+ + O2 + 2,6,10-Trimethyl Undecanoyl Coenzyme A => H+ + H2O2 + NADH + propanoyl-CoA + 4,8-Dimethylnonanoyl Coenzyme A | peroxisome | - | ACAA1 and ACOX3 and EHHADH and HSD17B4 | 11591435
RE3110R | (6Z,9Z,12Z,15Z)-octadecatetraenoyl-CoA + H+ + malonyl-CoA => CO2 + CoA + 3-keto-eicosa-8,11,14,17-all-cis-tetraenoyl-CoA | endoplasmic reticulum | 3.3.2.9 | ELOVL5 or ELOVL1 or ELOVL6 or ELOVL2 | 10970790 Closed in the default model.
RE3112R | H+ + NADPH + 3-keto-eicosa-8,11,14,17-all-cis-tetraenoyl-CoA => NADP+ + 3(S)-hydroxy-all-cis-8,11,14,17-eicosatetraenoyl-CoA | endoplasmic reticulum | 3.1.3.59 | ELOVL1 | 10970790 Closed in the default model.
RE3113R | 3(S)-hydroxy-all-cis-8,11,14,17-eicosatetraenoyl-CoA => H2O + eicosa-(2E,8Z,11Z,14Z,17Z)-pentaenoyl-CoA | endoplasmic reticulum | - | ELOVL1 | 10970790 Closed in the default model.
RE3106R | H+ + NADPH + eicosa-(2E,8Z,11Z,14Z,17Z)-pentaenoyl-CoA => (8Z,11Z,14Z,17Z)-eicosatetraenoyl-CoA + NADP+ | endoplasmic reticulum | - | ELOVL1 | 10970790 Closed in the default model.
RE3170R | (8Z,11Z,14Z,17Z)-eicosatetraenoyl-CoA + H+ + malonyl-CoA => CO2 + CoA + 3-oxo-docosa-10,13,16,19-all-cis-tetraenoyl-CoA | endoplasmic reticulum | - | ELOVL5 or ELOVL1 or ELOVL6 or ELOVL2 | 10970790 Closed in the default model.
RE3171R | H+ + NADPH + 3-oxo-docosa-10,13,16,19-all-cis-tetraenoyl-CoA => NADP+ + 3(S)-hydroxy-docosa-10,13,16,19-all-cis-tetraenoyl-CoA | endoplasmic reticulum | 6.2.1.3 | ELOVL1 | 10970790 Closed in the default model.
RE3172R | 3(S)-hydroxy-docosa-10,13,16,19-all-cis-tetraenoyl-CoA => H2O + trans,cis,cis,cis,cis-2,10,13,16,19-docosapentaenoyl-CoA | endoplasmic reticulum | - | ELOVL1 | 10970790 Closed in the default model.
RE3169R | H+ + NADPH + trans,cis,cis,cis,cis-2,10,13,16,19-docosapentaenoyl-CoA => 10,13,16,19-docosatetraenoyl-CoA + NADP+ | endoplasmic reticulum | 1.1.1.35 | ELOVL1 | 10970790 Closed in the default model.
RE3174R | 10,13,16,19-docosatetraenoyl-CoA + H+ + malonyl-CoA => CO2 + CoA + 3-oxo-tetracosa-12,15,18,21-all-cis-tetraenoyl-CoA | endoplasmic reticulum | - | ELOVL5 or ELOVL1 or ELOVL6 or ELOVL2 | 10970790 Closed in the default model.
RE3175R | H+ + NADPH + 3-oxo-tetracosa-12,15,18,21-all-cis-tetraenoyl-CoA => NADP+ + 3(S)-hydroxy-tetracosa-12,15,18,21-all-cis-tetraenoyl-CoA | endoplasmic reticulum | - | ELOVL1 | 10970790 Closed in the default model.
RE3176R | 3(S)-hydroxy-tetracosa-12,15,18,21-all-cis-tetraenoyl-CoA => H2O + trans,cis,cis,cis,cis-2,12,15,18,21-tetracosapentaenoyl-CoA | endoplasmic reticulum | - | ELOVL1 | 10970790 Closed in the default model.
RE3173R | H+ + NADPH + trans,cis,cis,cis,cis-2,12,15,18,21-tetracosapentaenoyl-CoA => 12,15,18,21-tetracosatetraenoyl-CoA + NADP+ | endoplasmic reticulum | - | ELOVL1 | 10970790 Closed in the default model.
RE3120R | (5Z,8Z,11Z,14Z,17Z)-eicosapentaenoyl-CoA + H+ + malonyl-CoA => CO2 + CoA + 3-oxo-docosa-7,10,13,16,19-all-cis-pentaenoyl-CoA | endoplasmic reticulum | 1.2.1.48 | ELOVL5 or ELOVL1 or ELOVL6 or ELOVL2 | 10970790 Closed in the default model.
RE3121R | H+ + NADPH + 3-oxo-docosa-7,10,13,16,19-all-cis-pentaenoyl-CoA => NADP+ + 3(S)-hydroxy-docosa-7,10,13,16,19-all-cis-pentaenoyl-CoA | endoplasmic reticulum | 6.2.1.24 | ELOVL1 | 10970790 Closed in the default model.
RE3122R | 3(S)-hydroxy-docosa-7,10,13,16,19-all-cis-pentaenoyl-CoA => H2O + 2-trans-7,10,13,16,19-all-cis-docosahexaenoyl-CoA | endoplasmic reticulum | 1.2.1.48 | ELOVL1 | 10970790 Closed in the default model.